Tryptophan metabolism in Alkaliphilus metalliredigens QYMF
Subsystem of KBase model GCF_000016985.1, a genome-scale metabolic model of Alkaliphilus metalliredigens QYMF. It holds 3 reactions and 4 genes.
The model file names no subsystems; reactions are grouped by the subsystem or pathway that their identifiers have in BiGG, VMH, KEGG or MetaCyc, so a group may be only a fragment of its pathway.

- O2 + L-Tryptophan → H2O + CO2 + Indole-3-acetamide in the cytosol. L-Tryptophan:oxygen 2-oxidoreductase(decarboxylating) (EC 1.13.12.3), encoded by AMET_RS14395.
- H2O + Indole-3-acetamide → NH3 + Indoleacetate in the cytosol. Indole-3-acetamide amidohydrolase (EC 3.5.1.4), encoded by AMET_RS03440 and AMET_RS15760.
- H2O + L-Tryptophan → NH3 + Pyruvate + indol in the cytosol. L-tryptophan indole-lyase (deaminating; pyruvate-forming) (EC 4.1.99.1), encoded by AMET_RS14785.

Genes: AMET_RS14395, AMET_RS14785, AMET_RS03440, AMET_RS15760